Vitamin B6 metabolism in an organism or community that the file does not name
Subsystem of AAA044N04_SEED_model (celawson87/reverseEcology), a genome-scale metabolic model of an organism or community that the file does not name. It holds 7 reactions and 6 genes.
The model file names no subsystems; reactions are grouped by the subsystem or pathway that their identifiers have in BiGG, VMH, KEGG or MetaCyc, so a group may be only a fragment of its pathway.

reaction | equation | compartment | EC | gene rule | PMID
rxn03446_c0: O-Phospho-4-hydroxy-L-threonine phospho-lyase (adding water) | H2O + 4-(Phosphonooxy)-threonine -> 4-Hydroxy-L-threonine + H+ + Phosphate | cytosol_0 | 4.2.3.1 | kb|g.261675.CDS.106 | -
rxn00208_c0: Pyridoxamine-5'-phosphate:oxygen oxidoreductase (deaminating) | H2O + Pyridoxamine phosphate + O2 -> Pyridoxal phosphate + NH3 + H2O2 | cytosol_0 | 1.4.3.5 | kb|g.261675.CDS.758 | -
rxn05144_c0: rxn05144 | D-Ribulose5-phosphate + Glyceraldehyde3-phosphate + L-Glutamine -> 2 H+ + Pyridoxal phosphate + Phosphate + 3 H2O + L-Glutamate | cytosol_0 | - | kb|g.261675.CDS.447 or kb|g.261675.CDS.448 | -
rxn03445_c0: O-Phospho-4-hydroxy-L-threonine:2-oxoglutarate aminotransferase | 4-(Phosphonooxy)-threonine + 2-Oxoglutarate <-> 2-Oxo-3-hydroxy-4-phosphobutanoate + L-Glutamate | cytosol_0 | 2.6.1.52 | kb|g.261675.CDS.757 | -
rxn01331_c0: D-erythrose 4-phosphate:NAD+ oxidoreductase | D-Erythrose4-phosphate + H2O + NAD -> 2 H+ + NADH + 4-Phosphoerythronate | cytosol_0 | 1.2.1.72 | kb|g.261675.CDS.1213 | -
rxn00209_c0: Pyridoxine 5-phosphate:oxygen oxidoreductase (deaminating) | O2 + Pyridoxine phosphate -> Pyridoxal phosphate + H2O2 | cytosol_0 | 1.4.3.5 | kb|g.261675.CDS.758 | -
rxn05116_c0: rxn05116 | H+ + 2-Amino-3-oxo-4-phosphonooxybutyrate -> CO2 + 3-Amino-2-oxopropyl phosphate | cytosol_0 | - | unknown gene | -

Genes: kb|g.261675.CDS.106, kb|g.261675.CDS.758, kb|g.261675.CDS.447, kb|g.261675.CDS.448, kb|g.261675.CDS.1213, kb|g.261675.CDS.757